One subsystem of Model Exported from COBRA Toolbox (hongzhonglu/yeast_GEM_multi_omics_analysis), a genome-scale metabolic model of Saccharomyces cerevisiae S288C: 39 reactions and 9 genes.

- decanoyl-CoA + H2O → CoA + decanoate + H+ in the cytoplasm. peroxisomal acyl-CoA thioesterase, encoded by TES1.
- H2O + lauroyl-CoA → CoA + H+ + laurate in the cytoplasm. peroxisomal acyl-CoA thioesterase, encoded by TES1.
- H2O + palmitoyl-CoA → CoA + H+ + palmitate in the cytoplasm. peroxisomal acyl-CoA thioesterase, encoded by TES1.
- H2O + myristoyl-CoA → CoA + H+ + myristate in the cytoplasm. peroxisomal acyl-CoA thioesterase, encoded by TES1.
- H2O + stearoyl-CoA → CoA + H+ + stearate in the cytoplasm. peroxisomal acyl-CoA thioesterase, encoded by TES1.
- H2O + octanoyl-CoA → CoA + H+ + octanoate in the cytoplasm. peroxisomal acyl-CoA thioesterase, encoded by TES1.
- H+ + NADPH + trans-but-2-enoyl-ACP → NADP(+) + butanoyl-ACP in the cytoplasm. enoyl-ACP reductase (butanoyl-ACP), encoded by ETR1.
- H+ + NADPH + trans-hex-2-enoyl-ACP → NADP(+) + hexanoyl-ACP in the cytoplasm. enoyl-ACP reductase (hexanoyl-ACP), encoded by ETR1.
- H+ + NADPH + trans-oct-2-enoyl-ACP → NADP(+) + octanoyl-ACP in the cytoplasm. enoyl-ACP reductase (octanoyl-ACP), encoded by ETR1.
- lauroyl-CoA + malonyl-CoA + H+ → CO2 + CoA + 3-oxotetradecanoyl-CoA in the cytoplasm. elongase I (3-oxotetradecanoyl-CoA), encoded by ELO1.
- H+ + 3-oxotetradecanoyl-CoA + NADPH → NADP(+) + (S)-3-hydroxytetradecanoyl-CoA in the cytoplasm. B-ketoacyl-CoA reductase ((S)-3-hydroxytetradecanoyl-CoA), encoded by IFA38.
- H+ + NADPH + trans-tetradec-2-enoyl-CoA → myristoyl-CoA + NADP(+) in the cytoplasm. trans-2-enoyl-CoA reductase (n-C14:0CoA), encoded by TSC13.
- malonyl-CoA + H+ + myristoyl-CoA → CO2 + CoA + 3-oxopalmitoyl-CoA in the cytoplasm. elongase I (3-oxopalmitoyl-CoA), encoded by ELO1.
- H+ + 3-oxopalmitoyl-CoA + NADPH → NADP(+) + (S)-3-hydroxypalmitoyl-CoA in the cytoplasm. B-ketoacyl-CoA reductase ((S)-3-hydroxypalmitoyl-CoA), encoded by IFA38.
- H+ + NADPH + trans-hexadec-2-enoyl-CoA → palmitoyl-CoA + NADP(+) in the cytoplasm. trans-2-enoyl-CoA reductase (n-C16:0CoA), encoded by TSC13.
- malonyl-CoA + H+ + palmitoyl-CoA → CO2 + CoA + 3-oxooctadecanoyl-CoA in the cytoplasm. elongase II (3-oxooctadecanoyl-CoA), encoded by ELO2.
- H+ + 3-oxooctadecanoyl-CoA + NADPH → NADP(+) + 3-hydroxyoctadecanoyl-CoA in the cytoplasm. B-ketoacyl-CoA reductase (3-hydroxyoctadecanoyl-CoA), encoded by IFA38.
- H+ + palmitoyl-CoA + oxygen + NADH → 2 H2O + palmitoleoyl-CoA(4-) + NAD in the cytoplasm. palmitoyl-CoA desaturase (n-C16:0CoA -> n-C16:1CoA), ER membrane, encoded by OLE1.
- H+ + NADPH + trans-octadec-2-enoyl-CoA → stearoyl-CoA + NADP(+) in the cytoplasm. trans-2-enoyl-CoA reductase (n-C18:0CoA), encoded by TSC13.
- malonyl-CoA + H+ + stearoyl-CoA → CO2 + CoA + 3-oxoicosanoyl-CoA in the cytoplasm. elongase II or III (3-oxoicosanoyl-CoA), encoded by ELO2 or ELO3.
- H+ + 3-oxoicosanoyl-CoA + NADPH → NADP(+) + 3-hydroxyicosanoyl-CoA in the cytoplasm. B-ketoacyl-CoA reductase (3-hydroxyicosanoyl-CoA), encoded by IFA38.
- H+ + stearoyl-CoA + oxygen + NADH → 2 H2O + NAD + oleoyl-CoA in the cytoplasm. stearoyl-CoA desaturase (n-C18:0CoA -> n-C18:1CoA), ER membrane, encoded by OLE1.
- H+ + NADPH + trans-icos-2-enoyl-CoA → icosanoyl-CoA + NADP(+) in the cytoplasm. trans-2-enoyl-CoA reductase (n-C20:0CoA), encoded by TSC13.
- malonyl-CoA + H+ + icosanoyl-CoA → CO2 + CoA + 3-oxodocosanoyl-CoA in the cytoplasm. elongase II or III (3-oxodocosanoyl-CoA), encoded by ELO2 or ELO3.
- H+ + 3-oxodocosanoyl-CoA + NADPH → NADP(+) + 3-hydroxydocosanoyl-CoA in the cytoplasm. B-ketoacyl-CoA reductase (3-hydroxydocosanoyl-CoA), encoded by IFA38.
- 3-hydroxydocosanoyl-CoA ⇌ H2O + trans-docos-2-enoyl-CoA in the cytoplasm. B-hydroxyacyl-CoA dehydratase (trans-docos-2-enoyl-CoA), encoded by PHS1.
- H+ + NADPH + trans-docos-2-enoyl-CoA → docosanoyl-CoA + NADP(+) in the cytoplasm. trans-2-enoyl-CoA reductase (n-C22:0CoA), encoded by TSC13.
- malonyl-CoA + H+ + docosanoyl-CoA → CO2 + CoA + 3-oxotetracosanoyl-CoA in the cytoplasm. elongase II or III (3-oxotetracosanoyl-CoA), encoded by ELO2 or ELO3.
- H+ + 3-oxotetracosanoyl-CoA + NADPH → NADP(+) + 3-hydroxytetracosanoyl-CoA in the cytoplasm. B-ketoacyl-CoA reductase (3-hydroxytetracosanoyl-CoA), encoded by IFA38. MetaNetX ID curated (PR #220)
- 3-hydroxytetracosanoyl-CoA → H2O + trans-tetracos-2-enoyl-CoA in the cytoplasm. B-hydroxyacyl-CoA dehydratase (trans-tetracos-2-enoyl-CoA), encoded by PHS1. MetaNetX ID curated (PR #220) | rxnDirection curated (PR #227)
- H+ + NADPH + trans-tetracos-2-enoyl-CoA → tetracosanoyl-CoA + NADP(+) in the cytoplasm. trans-2-enoyl-CoA reductase (n-C24:0CoA), encoded by TSC13.
- malonyl-CoA + H+ + tetracosanoyl-CoA → CO2 + CoA + 3-oxohexacosanoyl-CoA in the cytoplasm. elongase III (3-oxohexacosanoyl-CoA), encoded by ELO3.
- H+ + 3-oxohexacosanoyl-CoA + NADPH → NADP(+) + (S)-3-hydroxyhexacosanoyl-CoA in the cytoplasm. B-ketoacyl-CoA reductase ((S)-3-hydroxyhexacosanoyl-CoA), encoded by IFA38.
- H+ + NADPH + trans-hexacos-2-enoyl-CoA → NADP(+) + hexacosanoyl-CoA in the cytoplasm. trans-2-enoyl-CoA reductase (n-C26:0CoA), encoded by TSC13.
- H2O + butanoyl-CoA → CoA + 5 H+ + butyrate in the cytoplasm. peroxisomal acyl-CoA thioesterase (4:0), encoded by TES1. model.S(608,926) curated (PR #222)
- H2O + hexanoyl-CoA → CoA + 5 H+ + hexanoate in the cytoplasm. peroxisomal acyl-CoA thioesterase (6:0), encoded by TES1. model.S(608,927) curated (PR #222)
- H2O + palmitoleoyl-CoA(4-) → CoA + H+ + palmitoleate in the cytoplasm. peroxisomal acyl-CoA thioesterase (16:1), encoded by TES1.
- H2O + oleoyl-CoA → CoA + H+ + oleate in the cytoplasm. peroxisomal acyl-CoA thioesterase (18:1), encoded by TES1.
- H2O + trans-2,cis-9-octadecadienoyl-CoA → CoA + H+ + (9Z,12Z)-octadecadienoate in the cytoplasm. palmitoyl-CoA hydrolase, no gene assigned. metabolites observed in metabolomics data (PR #156)

Subsystem: Biosynthesis of unsaturated fatty acids